Path2Models BMID000000140248: Cyanoamino acid metabolism
Organism: Streptomyces coelicolor (strain ATCC BAA-471 / A3(2) / M145)
11 reactions and 29 genes.
The model assigns no subsystems; reactions are grouped by the KEGG pathway of their KEGG reaction, so a group may be only a fragment of its pathway. Arrows are two-way because the pipeline did not curate directions.

reaction | equation | compartment | EC | gene rule | PMID
5,10-Methylenetetrahydrofolate:glycine hydroxymethyltransferase | (6R)-5,10-methylenetetrahydrofolate + H2O + glycine <-> L-serine + (6S)-5,6,7,8-tetrahydrofolate | intracellular | 2.1.2.1 | SCO4837 or SCO5364 or SCO5470 or SCO5472 or MetaCyc_SCO5364_MONOMER or MetaCyc_SCO4837_MONOMER or MetaCyc_SCO5470_MONOMER | -
(5-Glutamyl)-peptide:amino-acid 5-glutamyltransferase | H2O + gamma-Glutamyl-beta-cyanoalanine <-> H(+) + 3-cyano-L-alaninate + L-glutamate | intracellular | 2.3.2.2 | SCO5945 or SCO6407 or SCO6444 | -
gamma-Glutamyl-beta-aminopropiononitrile amidohydrolase | H2O + gamma-glutamyl-beta-aminopropiononitrile <-> β-aminopropionitrile + L-glutamate | intracellular | 2.3.2.2 | SCO5945 or SCO6407 or SCO6444 | -
RXN-5341.c | H2O + linamarin <-> beta-D-glucose + 2-hydroxy-2-methylpropanenitrile | intracellular | 3.2.1.21 | SCO0293 or SCO0458 or SCO1059 or SCO2531 or SCO2798 or SCO5685 or SCO6597 or SCO6604 or SCO7031 or SCO7558 or MetaCyc_SCO0293_MONOMER or MetaCyc_SCO0458_MONOMER or MetaCyc_SCO1059_MONOMER or MetaCyc_SCO2531_MONOMER or MetaCyc_SCO2798_MONOMER or MetaCyc_SCO5685_MONOMER or MetaCyc_SCO7031_MONOMER or MetaCyc_SCO7558_MONOMER | -
RXN-9674.c | beta-D-glucose + (2R)-2-hydroxy-2-methylbutanenitrile <-> lotaustralin + H2O | intracellular | 3.2.1.21 | SCO0293 or SCO0458 or SCO1059 or SCO2531 or SCO2798 or SCO5685 or SCO6597 or SCO6604 or SCO7031 or SCO7558 | -
RXN-9588.c | H2O + dhurrin <-> beta-D-glucose + (S)-4-hydroxymandelonitrile | intracellular | 3.2.1.-, 3.2.1.21 | SCO0293 or SCO0458 or SCO1059 or SCO2531 or SCO2798 or SCO5685 or SCO6597 or SCO6604 or SCO7031 or SCO7558 | -
Acetone-cyanohydrin acetone-lyase (cyanide-forming) | 2-hydroxy-2-methylpropanenitrile <-> hydrogen cyanide + acetone | intracellular | 4.1.2.37, 4.1.2.46 | - | -
amygdalin beta-glucosidase | H2O + (R)-amygdalin <-> (R)-prunasin + D-glucopyranose | intracellular | 3.2.1.117, 3.2.1.21 | SCO0293 or SCO0458 or SCO1059 or SCO2531 or SCO2798 or SCO5685 or SCO6597 or SCO6604 or SCO7031 or SCO7558 | -
(R)-Prunasin beta-D-glucohydrolase | H2O + (R)-prunasin <-> mandelonitrile + D-glucopyranose | intracellular | 3.2.1.118, 3.2.1.21 | SCO0293 or SCO0458 or SCO1059 or SCO2531 or SCO2798 or SCO5685 or SCO6597 or SCO6604 or SCO7031 or SCO7558 | -
L-aspartate:ammonia ligase (AMP-forming) | H(+) + diphosphate(3-) + AMP + L-asparagine zwitterion <-> NH4(+) + ATP + L-aspartate(1-) | intracellular | 6.3.1.1, 6.3.5.4 | SCO0386 | -
L-Asparagine amidohydrolase | NH4(+) + L-aspartate(1-) <-> L-asparagine zwitterion + H2O | intracellular | 3.5.1.1, 3.5.1.38, 3.5.5.4 | SCO0386 | -

Genes: SCO4837, SCO5364, SCO5470, SCO5472, MetaCyc_SCO5364_MONOMER, MetaCyc_SCO4837_MONOMER, MetaCyc_SCO5470_MONOMER, SCO5945, SCO6407, SCO6444, SCO0293, SCO0458, SCO1059, SCO2531, SCO2798, SCO5685, SCO6597, SCO6604, SCO7031, SCO7558, MetaCyc_SCO0293_MONOMER, MetaCyc_SCO0458_MONOMER, MetaCyc_SCO1059_MONOMER, MetaCyc_SCO2531_MONOMER, MetaCyc_SCO2798_MONOMER, MetaCyc_SCO5685_MONOMER, MetaCyc_SCO7031_MONOMER, MetaCyc_SCO7558_MONOMER, SCO0386